Path2Models BMID000000142375: Streptomycin biosynthesis
Organism: Mycoplasma fermentans (strain ATCC 19989 / NBRC 14854 / NCTC 10117 / PG18)
1 reaction and 1 gene.
The model assigns no subsystems; reactions are grouped by the KEGG pathway of their KEGG reaction, so a group may be only a fragment of its pathway. Arrows are two-way because the pipeline did not curate directions.

1. ATP:D-glucose 6-phosphotransferase (MNXR2720_i), EC 2.7.1.1, 2.7.1.2
   H(+) + beta-D-glucose 6-phosphate(2-) + ADP ⇌ ATP + D-glucopyranose  (intracellular)
   Genes: MBIO_0731